One subsystem of modelKMX_Hemoglobin (edkerk/pcSecYeastSpecies), a genome-scale metabolic model of an organism or community that the file does not name: 21465 reactions and 269 genes (part 45 of 97).
The model file names no subsystems; reactions are grouped by the subsystem or pathway that their identifiers have in BiGG, VMH, KEGG or MetaCyc, so a group may be only a fragment of its pathway.

8087. r_1001_2_fwd_complex_formation
   KLMA_20202_folding [cell envelope] => r 1001 2 fwd complex [cytoplasm]

8088. r_1001_2_rvs_complex_formation
   KLMA_20202_folding [cell envelope] => r 1001 2 rvs complex [cytoplasm]

8089. KLMA_20208_Post_translation_PSTA_sec_BIP_NEFS_complex
   11 ATP [cytoplasm] + 11 H2O [cytoplasm] + KLMA 20208 translocate 3 [cytoplasm] => 11 H+ [cytoplasm] + 11 ADP [cytoplasm] + 11 phosphate [cytoplasm] + KLMA_20208 [endoplasmic reticulum]

8090. KLMA_20208_ERADM_sec_Sbh1p_Sss1p_Ssh1p_Cdc48p_Ubx2p_Ufd1p_Npl4p_complex
   8 Ubiquitin for Transfer [cytoplasm] + KLMA_20208_misf_G5 [endoplasmic reticulum] => 8 Ubiquitin [cytoplasm] + KLMA 20208 misf G6 [cytoplasm]

8091. KLMA 20208 mature GLER COPI formation Arf1p Gea1p Gea2p Rer1p Erd2p Cop1p Sec26p Sec27p Sec21p Ret2p Sec28p Ret3p
   2 H2O [cytoplasm] + 2 GTP [cytoplasm] + KLMA 20208 mature[Golgi] [Golgi] => 2 H+ [cytoplasm] + 2 phosphate [cytoplasm] + 2 GDP [cytoplasm] + KLMA 20208 mature COPI G1 [cytoplasm]

8092. KLMA 20208 mature GLER COPI uncoating and fission Rer1p Ret2p Cop1p Sec27p Sec21p Bet1p
   KLMA 20208 mature COPI G1 [cytoplasm] => KLMA_20208_mature [endoplasmic reticulum]

8093. KLMA_20208_mature_GLER3_final demand
   KLMA_20208_mature [endoplasmic reticulum] => KLMA_20208_folding [endoplasmic reticulum membrane]

8094. r_0350_complex_formation
   KLMA_20208_folding [endoplasmic reticulum membrane] => r 0350 complex [cytoplasm]

8095. r_0352_complex_formation
   KLMA_20208_folding [endoplasmic reticulum membrane] => r 0352 complex [cytoplasm]

8096. r_1128_complex_formation
   KLMA_20208_folding [endoplasmic reticulum membrane] => r 1128 complex [cytoplasm]

8097. KLMA_20221 Signal peptidase
   H2O [cytoplasm] + KLMA 20221 translocate 3 [cytoplasm] => KLMA_20221 [endoplasmic reticulum] + KLMA_20221_sp [endoplasmic reticulum]

8098. KLMA_20221_export sp to cytosol
   KLMA_20221_sp [endoplasmic reticulum] => KLMA 20221 sp [cytoplasm]

8099. KLMA_20221_M9_Survaliancecplx formation of misfoled protein_Yos9p_Hrd1p_Hrd3p
   8 Ubiquitin for Transfer [cytoplasm] + KLMA_20221_M9_misf_G5 [endoplasmic reticulum] => 8 Ubiquitin [cytoplasm] + KLMA 20221 M9 misf G6 [cytoplasm]

8100. KLMA 20221 M9 ERAD sec Dsk2p Rad23p Png1p Uba1p complex
   KLMA 20221 M9 misf G6 [cytoplasm] => 4 N-acetyl-alpha-D-glucosamine 1-phosphate [cytoplasm] + 14 D-mannose [endoplasmic reticulum] + KLMA 20221 misfolding [cytoplasm]

8101. KLMA 20221 M8 GNG G4 mature LDSV Arf1p Sec3p Sec5p Sec6p Sec8p Sec10p Sec15p Exo70p Exo84p Sec4p Chc1p Clc1p
   H2O [cytoplasm] + GTP [cytoplasm] + KLMA 20221 M8 GNG G4 mature[Golgi] [Golgi] => H+ [cytoplasm] + phosphate [cytoplasm] + GDP [cytoplasm] + KLMA_20221_folding [cell envelope]

8102. r_1394_7_fwd_complex_formation
   KLMA_20221_folding [cell envelope] => r 1394 7 fwd complex [cytoplasm]

8103. r_1394_7_rvs_complex_formation
   KLMA_20221_folding [cell envelope] => r 1394 7 rvs complex [cytoplasm]

8104. r_1396_3_complex_formation
   KLMA_20221_folding [cell envelope] => r 1396 3 complex [cytoplasm]

8105. r_1404_3_complex_formation
   KLMA_20221_folding [cell envelope] => r 1404 3 complex [cytoplasm]

8106. Importing KLMA_20243 into m
   KLMA 20243 peptide [cytoplasm] => KLMA 20243 peptide [mitochondrion]

8107. export KLMA_20243 subunit from m
   KLMA 20243 subunit [mitochondrion] => KLMA 20243 subunit [cytoplasm]

8108. Importing KLMA_20244 into mm
   KLMA 20244 peptide [cytoplasm] => KLMA_20244_peptide [mitochondrial membrane]

8109. export KLMA_20244 subunit from mm
   KLMA_20244_subunit [mitochondrial membrane] => KLMA 20244 subunit [cytoplasm]

8110. KLMA_20258_Post_translation_PSTA_sec_BIP_NEFS_complex
   13 ATP [cytoplasm] + 13 H2O [cytoplasm] + KLMA 20258 translocate 3 [cytoplasm] => 13 H+ [cytoplasm] + 13 ADP [cytoplasm] + 13 phosphate [cytoplasm] + KLMA_20258 [endoplasmic reticulum]

8111. KLMA_20258_Survaliancecplx formation of misfoled protein_Yos9p_Hrd1p_Hrd3p
   8 Ubiquitin for Transfer [cytoplasm] + KLMA_20258_misf_G5 [endoplasmic reticulum] => 8 Ubiquitin [cytoplasm] + KLMA 20258 misf G6 [cytoplasm]

8112. KLMA 20258 mature LDSV Arf1p Sec3p Sec5p Sec6p Sec8p Sec10p Sec15p Exo70p Exo84p Sec4p Chc1p Clc1p
   H2O [cytoplasm] + GTP [cytoplasm] + KLMA 20258 mature[Golgi] [Golgi] => H+ [cytoplasm] + phosphate [cytoplasm] + GDP [cytoplasm] + KLMA_20258_folding [cell envelope]

8113. r_1341_1_fwd_complex_formation
   KLMA_20258_folding [cell envelope] => r 1341 1 fwd complex [cytoplasm]

8114. r_1341_1_rvs_complex_formation
   KLMA_20258_folding [cell envelope] => r 1341 1 rvs complex [cytoplasm]

8115. r_1372_1_fwd_complex_formation
   KLMA_20258_folding [cell envelope] => r 1372 1 fwd complex [cytoplasm]

8116. r_1372_1_rvs_complex_formation
   KLMA_20258_folding [cell envelope] => r 1372 1 rvs complex [cytoplasm]

8117. r_1389_1_fwd_complex_formation
   KLMA_20258_folding [cell envelope] => r 1389 1 fwd complex [cytoplasm]

8118. r_1389_1_rvs_complex_formation
   KLMA_20258_folding [cell envelope] => r 1389 1 rvs complex [cytoplasm]

8119. r_1478_8_fwd_complex_formation
   KLMA_20258_folding [cell envelope] => r 1478 8 fwd complex [cytoplasm]

8120. r_1478_8_rvs_complex_formation
   KLMA_20258_folding [cell envelope] => r 1478 8 rvs complex [cytoplasm]

8121. KLMA_20262_Post_translation_PSTA_sec_BIP_NEFS_complex
   7 ATP [cytoplasm] + 7 H2O [cytoplasm] + KLMA 20262 translocate 3 [cytoplasm] => 7 H+ [cytoplasm] + 7 ADP [cytoplasm] + 7 phosphate [cytoplasm] + KLMA_20262 [endoplasmic reticulum]

8122. KLMA_20262_Survaliancecplx formation of misfoled protein_Yos9p_Hrd1p_Hrd3p
   8 Ubiquitin for Transfer [cytoplasm] + KLMA_20262_misf_G5 [endoplasmic reticulum] => 8 Ubiquitin [cytoplasm] + KLMA 20262 misf G6 [cytoplasm]

8123. KLMA 20262 mature LDSV Arf1p Sec3p Sec5p Sec6p Sec8p Sec10p Sec15p Exo70p Exo84p Sec4p Chc1p Clc1p
   H2O [cytoplasm] + GTP [cytoplasm] + KLMA 20262 mature[Golgi] [Golgi] => H+ [cytoplasm] + phosphate [cytoplasm] + GDP [cytoplasm] + KLMA_20262_folding [cell envelope]

8124. r_0632_complex_formation
   KLMA_20262_folding [cell envelope] => r 0632 complex [cytoplasm]

8125. r_0633_complex_formation
   KLMA_20262_folding [cell envelope] => r 0633 complex [cytoplasm]

8126. Importing KLMA_20263 into p
   KLMA 20263 peptide [cytoplasm] => KLMA 20263 peptide [peroxisome]

8127. export KLMA_20263 subunit from p
   KLMA 20263 subunit [peroxisome] => KLMA 20263 subunit [cytoplasm]

8128. KLMA_20272 Signal peptidase
   H2O [cytoplasm] + KLMA 20272 translocate 3 [cytoplasm] => KLMA_20272 [endoplasmic reticulum] + KLMA_20272_sp [endoplasmic reticulum]

8129. KLMA_20272_OG_EROG_Pmt2p_Pmt5p_Pmt1p_Pmt6p_Pmt4p_Pmt3p_complex ER O-glycosylation
   dolichyl D-mannosyl phosphate [endoplasmic reticulum] + KLMA_20272 [endoplasmic reticulum] => dolichyl phosphate[endoplasmic reticulum] + KLMA_20272_OG_M1 [endoplasmic reticulum]

8130. KLMA_20272_export sp to cytosol
   KLMA_20272_sp [endoplasmic reticulum] => KLMA 20272 sp [cytoplasm]

8131. KLMA_20272_OG_M1_M9_Survaliancecplx formation of misfoled protein_Yos9p_Hrd1p_Hrd3p
   8 Ubiquitin for Transfer [cytoplasm] + KLMA_20272_OG_M1_M9_misf_G5 [endoplasmic reticulum] => 8 Ubiquitin [cytoplasm] + KLMA 20272 OG M1 M9 misf G6 [cytoplasm]

8132. KLMA 20272 OG M1 M9 ERAD sec Dsk2p Rad23p Png1p Uba1p complex
   KLMA 20272 OG M1 M9 misf G6 [cytoplasm] => 6 N-acetyl-alpha-D-glucosamine 1-phosphate [cytoplasm] + 22 D-mannose [endoplasmic reticulum] + KLMA 20272 misfolding [cytoplasm]

8133. KLMA 20272 OG M1 M8 GNG G4 GOG G2 mature GLER COPI formation Arf1p Gea1p Gea2p Rer1p Erd2p Cop1p Sec26p Sec27p Sec21p Ret2p Sec28p Ret3p
   2 H2O [cytoplasm] + 2 GTP [cytoplasm] + KLMA 20272 OG M1 M8 GNG G4 GOG G2 mature[Golgi] [Golgi] => 2 H+ [cytoplasm] + 2 phosphate [cytoplasm] + 2 GDP [cytoplasm] + KLMA 20272 OG M1 M8 GNG G4 GOG G2 mature COPI G1 [cytoplasm]

8134. KLMA 20272 OG M1 M8 GNG G4 GOG G2 mature GLER COPI uncoating and fission Rer1p Ret2p Cop1p Sec27p Sec21p Bet1p
   KLMA 20272 OG M1 M8 GNG G4 GOG G2 mature COPI G1 [cytoplasm] => KLMA_20272_mature [endoplasmic reticulum]

8135. Importing KLMA_20278 into m
   KLMA 20278 peptide [cytoplasm] => KLMA 20278 peptide [mitochondrion]

8136. export KLMA_20278 subunit from m
   KLMA 20278 subunit [mitochondrion] => KLMA 20278 subunit [cytoplasm]

8137. KLMA_20284 Signal peptidase
   H2O [cytoplasm] + KLMA 20284 translocate 3 [cytoplasm] => KLMA_20284 [endoplasmic reticulum] + KLMA_20284_sp [endoplasmic reticulum]

8138. KLMA_20284_export sp to cytosol
   KLMA_20284_sp [endoplasmic reticulum] => KLMA 20284 sp [cytoplasm]

8139. KLMA_20284_M9_Survaliancecplx formation of misfoled protein_Yos9p_Hrd1p_Hrd3p
   8 Ubiquitin for Transfer [cytoplasm] + KLMA_20284_M9_misf_G5 [endoplasmic reticulum] => 8 Ubiquitin [cytoplasm] + KLMA 20284 M9 misf G6 [cytoplasm]

8140. KLMA 20284 M9 ERAD sec Dsk2p Rad23p Png1p Uba1p complex
   KLMA 20284 M9 misf G6 [cytoplasm] => 2 N-acetyl-alpha-D-glucosamine 1-phosphate [cytoplasm] + 7 D-mannose [endoplasmic reticulum] + KLMA 20284 misfolding [cytoplasm]

8141. KLMA 20284 M8 GNG G4 mature LDSV Arf1p Sec3p Sec5p Sec6p Sec8p Sec10p Sec15p Exo70p Exo84p Sec4p Chc1p Clc1p
   H2O [cytoplasm] + GTP [cytoplasm] + KLMA 20284 M8 GNG G4 mature[Golgi] [Golgi] => H+ [cytoplasm] + phosphate [cytoplasm] + GDP [cytoplasm] + KLMA_20284_folding [cell envelope]

8142. r_1310_5_fwd_complex_formation
   KLMA_20284_folding [cell envelope] => r 1310 5 fwd complex [cytoplasm]

8143. r_1310_5_rvs_complex_formation
   KLMA_20284_folding [cell envelope] => r 1310 5 rvs complex [cytoplasm]

8144. r_1360_5_fwd_complex_formation
   KLMA_20284_folding [cell envelope] => r 1360 5 fwd complex [cytoplasm]

8145. r_1360_5_rvs_complex_formation
   KLMA_20284_folding [cell envelope] => r 1360 5 rvs complex [cytoplasm]

8146. r_1478_10_fwd_complex_formation
   KLMA_20284_folding [cell envelope] => r 1478 10 fwd complex [cytoplasm]

8147. r_1478_10_rvs_complex_formation
   KLMA_20284_folding [cell envelope] => r 1478 10 rvs complex [cytoplasm]

8148. KLMA_20308_Post_translation_PSTA_sec_BIP_NEFS_complex
   9 ATP [cytoplasm] + 9 H2O [cytoplasm] + KLMA 20308 translocate 3 [cytoplasm] => 9 H+ [cytoplasm] + 9 ADP [cytoplasm] + 9 phosphate [cytoplasm] + KLMA_20308 [endoplasmic reticulum]

8149. KLMA_20308_ERADM_sec_Sbh1p_Sss1p_Ssh1p_Cdc48p_Ubx2p_Ufd1p_Npl4p_complex
   8 Ubiquitin for Transfer [cytoplasm] + KLMA_20308_misf_G5 [endoplasmic reticulum] => 8 Ubiquitin [cytoplasm] + KLMA 20308 misf G6 [cytoplasm]

8150. KLMA 20308 mature GLER COPI formation Arf1p Gea1p Gea2p Rer1p Erd2p Cop1p Sec26p Sec27p Sec21p Ret2p Sec28p Ret3p
   2 H2O [cytoplasm] + 2 GTP [cytoplasm] + KLMA 20308 mature[Golgi] [Golgi] => 2 H+ [cytoplasm] + 2 phosphate [cytoplasm] + 2 GDP [cytoplasm] + KLMA 20308 mature COPI G1 [cytoplasm]

8151. KLMA 20308 mature GLER COPI uncoating and fission Rer1p Ret2p Cop1p Sec27p Sec21p Bet1p
   KLMA 20308 mature COPI G1 [cytoplasm] => KLMA_20308_mature [endoplasmic reticulum]

8152. KLMA_20319 Signal peptidase
   H2O [cytoplasm] + KLMA 20319 translocate 3 [cytoplasm] => KLMA_20319 [endoplasmic reticulum] + KLMA_20319_sp [endoplasmic reticulum]

8153. KLMA_20319_export sp to cytosol
   KLMA_20319_sp [endoplasmic reticulum] => KLMA 20319 sp [cytoplasm]

8154. KLMA 20319 M9 ERADM sec Sbh1p Sss1p Ssh1p Cdc48p Ubx2p Ufd1p Npl4p complex
   8 Ubiquitin for Transfer [cytoplasm] + KLMA_20319_M9_misf_G5 [endoplasmic reticulum] => 8 Ubiquitin [cytoplasm] + KLMA 20319 M9 misf G6 [cytoplasm]

8155. KLMA 20319 M9 ERAD sec Dsk2p Rad23p Png1p Uba1p complex
   KLMA 20319 M9 misf G6 [cytoplasm] => 2 N-acetyl-alpha-D-glucosamine 1-phosphate [cytoplasm] + 7 D-mannose [endoplasmic reticulum] + KLMA 20319 misfolding [cytoplasm]

8156. KLMA 20319 M8 GNG G4 mature GLER COPI formation Arf1p Gea1p Gea2p Rer1p Erd2p Cop1p Sec26p Sec27p Sec21p Ret2p Sec28p Ret3p
   2 H2O [cytoplasm] + 2 GTP [cytoplasm] + KLMA 20319 M8 GNG G4 mature[Golgi] [Golgi] => 2 H+ [cytoplasm] + 2 phosphate [cytoplasm] + 2 GDP [cytoplasm] + KLMA 20319 M8 GNG G4 mature COPI G1 [cytoplasm]

8157. KLMA 20319 M8 GNG G4 mature GLER COPI uncoating and fission Rer1p Ret2p Cop1p Sec27p Sec21p Bet1p
   KLMA 20319 M8 GNG G4 mature COPI G1 [cytoplasm] => KLMA_20319_mature [endoplasmic reticulum]

8158. KLMA_20323_Post_translation_PSTA_sec_BIP_NEFS_complex
   11 ATP [cytoplasm] + 11 H2O [cytoplasm] + KLMA 20323 translocate 3 [cytoplasm] => 11 H+ [cytoplasm] + 11 ADP [cytoplasm] + 11 phosphate [cytoplasm] + KLMA_20323 [endoplasmic reticulum]

8159. KLMA_20323_Survaliancecplx formation of misfoled protein_Yos9p_Hrd1p_Hrd3p
   8 Ubiquitin for Transfer [cytoplasm] + KLMA_20323_misf_G5 [endoplasmic reticulum] => 8 Ubiquitin [cytoplasm] + KLMA 20323 misf G6 [cytoplasm]

8160. KLMA 20323 mature LDSV Arf1p Sec3p Sec5p Sec6p Sec8p Sec10p Sec15p Exo70p Exo84p Sec4p Chc1p Clc1p
   H2O [cytoplasm] + GTP [cytoplasm] + KLMA 20323 mature[Golgi] [Golgi] => H+ [cytoplasm] + phosphate [cytoplasm] + GDP [cytoplasm] + KLMA_20323_folding [cell envelope]

8161. r_1503_2_fwd_complex_formation
   KLMA_20323_folding [cell envelope] => r 1503 2 fwd complex [cytoplasm]

8162. r_1503_2_rvs_complex_formation
   KLMA_20323_folding [cell envelope] => r 1503 2 rvs complex [cytoplasm]

8163. KLMA_20326_Post_translation_PSTA_sec_BIP_NEFS_complex
   12 ATP [cytoplasm] + 12 H2O [cytoplasm] + KLMA 20326 translocate 3 [cytoplasm] => 12 H+ [cytoplasm] + 12 ADP [cytoplasm] + 12 phosphate [cytoplasm] + KLMA_20326 [endoplasmic reticulum]

8164. KLMA_20326_Survaliancecplx formation of misfoled protein_Yos9p_Hrd1p_Hrd3p
   8 Ubiquitin for Transfer [cytoplasm] + KLMA_20326_misf_G5 [endoplasmic reticulum] => 8 Ubiquitin [cytoplasm] + KLMA 20326 misf G6 [cytoplasm]

8165. KLMA 20326 mature LDSV Arf1p Sec3p Sec5p Sec6p Sec8p Sec10p Sec15p Exo70p Exo84p Sec4p Chc1p Clc1p
   H2O [cytoplasm] + GTP [cytoplasm] + KLMA 20326 mature[Golgi] [Golgi] => H+ [cytoplasm] + phosphate [cytoplasm] + GDP [cytoplasm] + KLMA_20326_folding [cell envelope]

8166. r_1703_6_complex_formation
   KLMA_20326_folding [cell envelope] => r 1703 6 complex [cytoplasm]

8167. Importing KLMA_20351 into m
   KLMA 20351 peptide [cytoplasm] => KLMA 20351 peptide [mitochondrion]

8168. export KLMA_20351 subunit from m
   KLMA 20351 subunit [mitochondrion] => KLMA 20351 subunit [cytoplasm]

8169. KLMA_20366 Signal peptidase
   H2O [cytoplasm] + KLMA 20366 translocate 3 [cytoplasm] => KLMA_20366 [endoplasmic reticulum] + KLMA_20366_sp [endoplasmic reticulum]

8170. KLMA_20366_export sp to cytosol
   KLMA_20366_sp [endoplasmic reticulum] => KLMA 20366 sp [cytoplasm]

8171. KLMA_20366_M9_Survaliancecplx formation of misfoled protein_Yos9p_Hrd1p_Hrd3p
   8 Ubiquitin for Transfer [cytoplasm] + KLMA_20366_M9_misf_G5 [endoplasmic reticulum] => 8 Ubiquitin [cytoplasm] + KLMA 20366 M9 misf G6 [cytoplasm]

8172. KLMA 20366 M9 ERAD sec Dsk2p Rad23p Png1p Uba1p complex
   KLMA 20366 M9 misf G6 [cytoplasm] => 4 N-acetyl-alpha-D-glucosamine 1-phosphate [cytoplasm] + 14 D-mannose [endoplasmic reticulum] + KLMA 20366 misfolding [cytoplasm]

8173. KLMA 20366 M8 GNG G4 mature LDSV Arf1p Sec3p Sec5p Sec6p Sec8p Sec10p Sec15p Exo70p Exo84p Sec4p Chc1p Clc1p
   H2O [cytoplasm] + GTP [cytoplasm] + KLMA 20366 M8 GNG G4 mature[Golgi] [Golgi] => H+ [cytoplasm] + phosphate [cytoplasm] + GDP [cytoplasm] + KLMA_20366_folding [cell envelope]

8174. r_1368_17_complex_formation
   KLMA_20366_folding [cell envelope] => r 1368 17 complex [cytoplasm]

8175. r_1451_8_fwd_complex_formation
   KLMA_20366_folding [cell envelope] => r 1451 8 fwd complex [cytoplasm]

8176. r_1451_8_rvs_complex_formation
   KLMA_20366_folding [cell envelope] => r 1451 8 rvs complex [cytoplasm]

8177. r_1452_12_fwd_complex_formation
   KLMA_20366_folding [cell envelope] => r 1452 12 fwd complex [cytoplasm]

8178. r_1452_12_rvs_complex_formation
   KLMA_20366_folding [cell envelope] => r 1452 12 rvs complex [cytoplasm]

8179. r_1453_14_fwd_complex_formation
   KLMA_20366_folding [cell envelope] => r 1453 14 fwd complex [cytoplasm]

8180. r_1453_14_rvs_complex_formation
   KLMA_20366_folding [cell envelope] => r 1453 14 rvs complex [cytoplasm]

8181. r_1454_3_fwd_complex_formation
   KLMA_20366_folding [cell envelope] => r 1454 3 fwd complex [cytoplasm]

8182. r_1454_3_rvs_complex_formation
   KLMA_20366_folding [cell envelope] => r 1454 3 rvs complex [cytoplasm]

8183. r_1456_3_fwd_complex_formation
   KLMA_20366_folding [cell envelope] => r 1456 3 fwd complex [cytoplasm]

8184. r_1456_3_rvs_complex_formation
   KLMA_20366_folding [cell envelope] => r 1456 3 rvs complex [cytoplasm]

8185. r_1458_14_fwd_complex_formation
   KLMA_20366_folding [cell envelope] => r 1458 14 fwd complex [cytoplasm]

8186. r_1458_14_rvs_complex_formation
   KLMA_20366_folding [cell envelope] => r 1458 14 rvs complex [cytoplasm]

8187. r_1459_15_fwd_complex_formation
   KLMA_20366_folding [cell envelope] => r 1459 15 fwd complex [cytoplasm]

8188. r_1459_15_rvs_complex_formation
   KLMA_20366_folding [cell envelope] => r 1459 15 rvs complex [cytoplasm]

8189. r_1460_16_fwd_complex_formation
   KLMA_20366_folding [cell envelope] => r 1460 16 fwd complex [cytoplasm]

8190. r_1460_16_rvs_complex_formation
   KLMA_20366_folding [cell envelope] => r 1460 16 rvs complex [cytoplasm]

8191. r_1462_6_fwd_complex_formation
   KLMA_20366_folding [cell envelope] => r 1462 6 fwd complex [cytoplasm]

8192. r_1462_6_rvs_complex_formation
   KLMA_20366_folding [cell envelope] => r 1462 6 rvs complex [cytoplasm]

8193. r_1463_6_fwd_complex_formation
   KLMA_20366_folding [cell envelope] => r 1463 6 fwd complex [cytoplasm]

8194. r_1463_6_rvs_complex_formation
   KLMA_20366_folding [cell envelope] => r 1463 6 rvs complex [cytoplasm]

8195. r_1464_16_fwd_complex_formation
   KLMA_20366_folding [cell envelope] => r 1464 16 fwd complex [cytoplasm]

8196. r_1464_16_rvs_complex_formation
   KLMA_20366_folding [cell envelope] => r 1464 16 rvs complex [cytoplasm]

8197. r_1465_14_fwd_complex_formation
   KLMA_20366_folding [cell envelope] => r 1465 14 fwd complex [cytoplasm]

8198. r_1465_14_rvs_complex_formation
   KLMA_20366_folding [cell envelope] => r 1465 14 rvs complex [cytoplasm]

8199. r_1468_14_fwd_complex_formation
   KLMA_20366_folding [cell envelope] => r 1468 14 fwd complex [cytoplasm]

8200. r_1468_14_rvs_complex_formation
   KLMA_20366_folding [cell envelope] => r 1468 14 rvs complex [cytoplasm]

8201. r_1469_14_fwd_complex_formation
   KLMA_20366_folding [cell envelope] => r 1469 14 fwd complex [cytoplasm]

8202. r_1469_14_rvs_complex_formation
   KLMA_20366_folding [cell envelope] => r 1469 14 rvs complex [cytoplasm]

8203. r_1470_6_fwd_complex_formation
   KLMA_20366_folding [cell envelope] => r 1470 6 fwd complex [cytoplasm]

8204. r_1470_6_rvs_complex_formation
   KLMA_20366_folding [cell envelope] => r 1470 6 rvs complex [cytoplasm]

8205. r_1471_15_fwd_complex_formation
   KLMA_20366_folding [cell envelope] => r 1471 15 fwd complex [cytoplasm]

8206. r_1471_15_rvs_complex_formation
   KLMA_20366_folding [cell envelope] => r 1471 15 rvs complex [cytoplasm]

8207. r_1472_15_fwd_complex_formation
   KLMA_20366_folding [cell envelope] => r 1472 15 fwd complex [cytoplasm]

8208. r_1472_15_rvs_complex_formation
   KLMA_20366_folding [cell envelope] => r 1472 15 rvs complex [cytoplasm]

8209. r_1473_14_fwd_complex_formation
   KLMA_20366_folding [cell envelope] => r 1473 14 fwd complex [cytoplasm]

8210. r_1473_14_rvs_complex_formation
   KLMA_20366_folding [cell envelope] => r 1473 14 rvs complex [cytoplasm]

8211. r_1474_14_fwd_complex_formation
   KLMA_20366_folding [cell envelope] => r 1474 14 fwd complex [cytoplasm]

8212. r_1474_14_rvs_complex_formation
   KLMA_20366_folding [cell envelope] => r 1474 14 rvs complex [cytoplasm]

8213. r_1475_14_fwd_complex_formation
   KLMA_20366_folding [cell envelope] => r 1475 14 fwd complex [cytoplasm]

8214. r_1475_14_rvs_complex_formation
   KLMA_20366_folding [cell envelope] => r 1475 14 rvs complex [cytoplasm]

8215. r_1501_1_fwd_complex_formation
   KLMA_20366_folding [cell envelope] => r 1501 1 fwd complex [cytoplasm]

8216. r_1501_1_rvs_complex_formation
   KLMA_20366_folding [cell envelope] => r 1501 1 rvs complex [cytoplasm]

8217. r_1502_fwd_complex_formation
   KLMA_20366_folding [cell envelope] => r 1502 fwd complex [cytoplasm]

8218. r_1502_rvs_complex_formation
   KLMA_20366_folding [cell envelope] => r 1502 rvs complex [cytoplasm]

8219. KLMA_20368_Post_translation_PSTA_sec_BIP_NEFS_complex
   8 ATP [cytoplasm] + 8 H2O [cytoplasm] + KLMA 20368 translocate 3 [cytoplasm] => 8 H+ [cytoplasm] + 8 ADP [cytoplasm] + 8 phosphate [cytoplasm] + KLMA_20368 [endoplasmic reticulum]

8220. KLMA_20368_ERADM_sec_Sbh1p_Sss1p_Ssh1p_Cdc48p_Ubx2p_Ufd1p_Npl4p_complex
   8 Ubiquitin for Transfer [cytoplasm] + KLMA_20368_misf_G5 [endoplasmic reticulum] => 8 Ubiquitin [cytoplasm] + KLMA 20368 misf G6 [cytoplasm]

8221. KLMA 20368 mature GLER COPI formation Arf1p Gea1p Gea2p Rer1p Erd2p Cop1p Sec26p Sec27p Sec21p Ret2p Sec28p Ret3p
   2 H2O [cytoplasm] + 2 GTP [cytoplasm] + KLMA 20368 mature[Golgi] [Golgi] => 2 H+ [cytoplasm] + 2 phosphate [cytoplasm] + 2 GDP [cytoplasm] + KLMA 20368 mature COPI G1 [cytoplasm]

8222. KLMA 20368 mature GLER COPI uncoating and fission Rer1p Ret2p Cop1p Sec27p Sec21p Bet1p
   KLMA 20368 mature COPI G1 [cytoplasm] => KLMA_20368_mature [endoplasmic reticulum]

8223. KLMA_20402 Signal peptidase
   H2O [cytoplasm] + KLMA 20402 translocate 3 [cytoplasm] => KLMA_20402 [endoplasmic reticulum] + KLMA_20402_sp [endoplasmic reticulum]

8224. KLMA_20402_export sp to cytosol
   KLMA_20402_sp [endoplasmic reticulum] => KLMA 20402 sp [cytoplasm]

8225. KLMA_20402_M9_Survaliancecplx formation of misfoled protein_Yos9p_Hrd1p_Hrd3p
   8 Ubiquitin for Transfer [cytoplasm] + KLMA_20402_M9_misf_G5 [endoplasmic reticulum] => 8 Ubiquitin [cytoplasm] + KLMA 20402 M9 misf G6 [cytoplasm]

8226. KLMA 20402 M9 ERAD sec Dsk2p Rad23p Png1p Uba1p complex
   KLMA 20402 M9 misf G6 [cytoplasm] => 2 N-acetyl-alpha-D-glucosamine 1-phosphate [cytoplasm] + 7 D-mannose [endoplasmic reticulum] + KLMA 20402 misfolding [cytoplasm]

8227. KLMA 20402 M8 GNG G4 mature LDSV Arf1p Sec3p Sec5p Sec6p Sec8p Sec10p Sec15p Exo70p Exo84p Sec4p Chc1p Clc1p
   H2O [cytoplasm] + GTP [cytoplasm] + KLMA 20402 M8 GNG G4 mature[Golgi] [Golgi] => H+ [cytoplasm] + phosphate [cytoplasm] + GDP [cytoplasm] + KLMA_20402_folding [cell envelope]

8228. r_1321_11_fwd_complex_formation
   KLMA_20402_folding [cell envelope] => r 1321 11 fwd complex [cytoplasm]

8229. r_1321_11_rvs_complex_formation
   KLMA_20402_folding [cell envelope] => r 1321 11 rvs complex [cytoplasm]

8230. r_1323_11_fwd_complex_formation
   KLMA_20402_folding [cell envelope] => r 1323 11 fwd complex [cytoplasm]

8231. r_1323_11_rvs_complex_formation
   KLMA_20402_folding [cell envelope] => r 1323 11 rvs complex [cytoplasm]

8232. r_1324_11_fwd_complex_formation
   KLMA_20402_folding [cell envelope] => r 1324 11 fwd complex [cytoplasm]

8233. r_1324_11_rvs_complex_formation
   KLMA_20402_folding [cell envelope] => r 1324 11 rvs complex [cytoplasm]

8234. r_1331_11_fwd_complex_formation
   KLMA_20402_folding [cell envelope] => r 1331 11 fwd complex [cytoplasm]

8235. r_1331_11_rvs_complex_formation
   KLMA_20402_folding [cell envelope] => r 1331 11 rvs complex [cytoplasm]

8236. r_1334_11_fwd_complex_formation
   KLMA_20402_folding [cell envelope] => r 1334 11 fwd complex [cytoplasm]

8237. r_1334_11_rvs_complex_formation
   KLMA_20402_folding [cell envelope] => r 1334 11 rvs complex [cytoplasm]

8238. r_1335_11_fwd_complex_formation
   KLMA_20402_folding [cell envelope] => r 1335 11 fwd complex [cytoplasm]

8239. r_1335_11_rvs_complex_formation
   KLMA_20402_folding [cell envelope] => r 1335 11 rvs complex [cytoplasm]

8240. r_1336_11_fwd_complex_formation
   KLMA_20402_folding [cell envelope] => r 1336 11 fwd complex [cytoplasm]

8241. r_1336_11_rvs_complex_formation
   KLMA_20402_folding [cell envelope] => r 1336 11 rvs complex [cytoplasm]

8242. r_1337_11_fwd_complex_formation
   KLMA_20402_folding [cell envelope] => r 1337 11 fwd complex [cytoplasm]

8243. r_1337_11_rvs_complex_formation
   KLMA_20402_folding [cell envelope] => r 1337 11 rvs complex [cytoplasm]

8244. r_1338_11_fwd_complex_formation
   KLMA_20402_folding [cell envelope] => r 1338 11 fwd complex [cytoplasm]

8245. r_1338_11_rvs_complex_formation
   KLMA_20402_folding [cell envelope] => r 1338 11 rvs complex [cytoplasm]

8246. r_1339_11_fwd_complex_formation
   KLMA_20402_folding [cell envelope] => r 1339 11 fwd complex [cytoplasm]

8247. r_1339_11_rvs_complex_formation
   KLMA_20402_folding [cell envelope] => r 1339 11 rvs complex [cytoplasm]

8248. r_1343_11_fwd_complex_formation
   KLMA_20402_folding [cell envelope] => r 1343 11 fwd complex [cytoplasm]

8249. r_1343_11_rvs_complex_formation
   KLMA_20402_folding [cell envelope] => r 1343 11 rvs complex [cytoplasm]

8250. r_1344_11_fwd_complex_formation
   KLMA_20402_folding [cell envelope] => r 1344 11 fwd complex [cytoplasm]

8251. r_1344_11_rvs_complex_formation
   KLMA_20402_folding [cell envelope] => r 1344 11 rvs complex [cytoplasm]

8252. r_1350_11_fwd_complex_formation
   KLMA_20402_folding [cell envelope] => r 1350 11 fwd complex [cytoplasm]

8253. r_1350_11_rvs_complex_formation
   KLMA_20402_folding [cell envelope] => r 1350 11 rvs complex [cytoplasm]

8254. r_1355_11_fwd_complex_formation
   KLMA_20402_folding [cell envelope] => r 1355 11 fwd complex [cytoplasm]

8255. r_1355_11_rvs_complex_formation
   KLMA_20402_folding [cell envelope] => r 1355 11 rvs complex [cytoplasm]

8256. r_1382_12_fwd_complex_formation
   KLMA_20402_folding [cell envelope] => r 1382 12 fwd complex [cytoplasm]

8257. r_1382_12_rvs_complex_formation
   KLMA_20402_folding [cell envelope] => r 1382 12 rvs complex [cytoplasm]

8258. r_1390_11_fwd_complex_formation
   KLMA_20402_folding [cell envelope] => r 1390 11 fwd complex [cytoplasm]

8259. r_1390_11_rvs_complex_formation
   KLMA_20402_folding [cell envelope] => r 1390 11 rvs complex [cytoplasm]

8260. r_1398_11_fwd_complex_formation
   KLMA_20402_folding [cell envelope] => r 1398 11 fwd complex [cytoplasm]

8261. r_1398_11_rvs_complex_formation
   KLMA_20402_folding [cell envelope] => r 1398 11 rvs complex [cytoplasm]

8262. r_1426_10_fwd_complex_formation
   KLMA_20402_folding [cell envelope] => r 1426 10 fwd complex [cytoplasm]

8263. r_1426_10_rvs_complex_formation
   KLMA_20402_folding [cell envelope] => r 1426 10 rvs complex [cytoplasm]

8264. r_1434_10_fwd_complex_formation
   KLMA_20402_folding [cell envelope] => r 1434 10 fwd complex [cytoplasm]

8265. r_1434_10_rvs_complex_formation
   KLMA_20402_folding [cell envelope] => r 1434 10 rvs complex [cytoplasm]

8266. r_1562_11_fwd_complex_formation
   KLMA_20402_folding [cell envelope] => r 1562 11 fwd complex [cytoplasm]

8267. r_1562_11_rvs_complex_formation
   KLMA_20402_folding [cell envelope] => r 1562 11 rvs complex [cytoplasm]

8268. r_1568_11_fwd_complex_formation
   KLMA_20402_folding [cell envelope] => r 1568 11 fwd complex [cytoplasm]

8269. r_1568_11_rvs_complex_formation
   KLMA_20402_folding [cell envelope] => r 1568 11 rvs complex [cytoplasm]

8270. r_1569_11_fwd_complex_formation
   KLMA_20402_folding [cell envelope] => r 1569 11 fwd complex [cytoplasm]

8271. r_1569_11_rvs_complex_formation
   KLMA_20402_folding [cell envelope] => r 1569 11 rvs complex [cytoplasm]

8272. r_1585_11_fwd_complex_formation
   KLMA_20402_folding [cell envelope] => r 1585 11 fwd complex [cytoplasm]

8273. r_1585_11_rvs_complex_formation
   KLMA_20402_folding [cell envelope] => r 1585 11 rvs complex [cytoplasm]

8274. r_1586_11_fwd_complex_formation
   KLMA_20402_folding [cell envelope] => r 1586 11 fwd complex [cytoplasm]

8275. r_1586_11_rvs_complex_formation
   KLMA_20402_folding [cell envelope] => r 1586 11 rvs complex [cytoplasm]

8276. r_1588_11_fwd_complex_formation
   KLMA_20402_folding [cell envelope] => r 1588 11 fwd complex [cytoplasm]

8277. r_1588_11_rvs_complex_formation
   KLMA_20402_folding [cell envelope] => r 1588 11 rvs complex [cytoplasm]

8278. KLMA_20405 Signal peptidase
   H2O [cytoplasm] + KLMA 20405 translocate 3 [cytoplasm] => KLMA_20405 [endoplasmic reticulum] + KLMA_20405_sp [endoplasmic reticulum]

8279. KLMA_20405_export sp to cytosol
   KLMA_20405_sp [endoplasmic reticulum] => KLMA 20405 sp [cytoplasm]

8280. KLMA 20405 M9 ERADM sec Sbh1p Sss1p Ssh1p Cdc48p Ubx2p Ufd1p Npl4p complex
   8 Ubiquitin for Transfer [cytoplasm] + KLMA_20405_M9_misf_G5 [endoplasmic reticulum] => 8 Ubiquitin [cytoplasm] + KLMA 20405 M9 misf G6 [cytoplasm]

8281. KLMA 20405 M9 ERAD sec Dsk2p Rad23p Png1p Uba1p complex
   KLMA 20405 M9 misf G6 [cytoplasm] => 4 N-acetyl-alpha-D-glucosamine 1-phosphate [cytoplasm] + 14 D-mannose [endoplasmic reticulum] + KLMA 20405 misfolding [cytoplasm]

8282. KLMA 20405 M8 GNG G4 mature GLER COPI formation Arf1p Gea1p Gea2p Rer1p Erd2p Cop1p Sec26p Sec27p Sec21p Ret2p Sec28p Ret3p
   2 H2O [cytoplasm] + 2 GTP [cytoplasm] + KLMA 20405 M8 GNG G4 mature[Golgi] [Golgi] => 2 H+ [cytoplasm] + 2 phosphate [cytoplasm] + 2 GDP [cytoplasm] + KLMA 20405 M8 GNG G4 mature COPI G1 [cytoplasm]

8283. KLMA 20405 M8 GNG G4 mature GLER COPI uncoating and fission Rer1p Ret2p Cop1p Sec27p Sec21p Bet1p
   KLMA 20405 M8 GNG G4 mature COPI G1 [cytoplasm] => KLMA_20405_mature [endoplasmic reticulum]

8284. KLMA_20405_M8_GNG_G4_mature_GLER3_final demand
   KLMA_20405_mature [endoplasmic reticulum] => KLMA_20405_folding [endoplasmic reticulum membrane]

8285. r_0873_fwd_complex_formation
   KLMA_20405_folding [endoplasmic reticulum membrane] => r 0873 fwd complex [cytoplasm]

8286. r_0873_rvs_complex_formation
   KLMA_20405_folding [endoplasmic reticulum membrane] => r 0873 rvs complex [cytoplasm]

8287. Importing KLMA_20408 into n
   KLMA 20408 peptide [cytoplasm] => KLMA 20408 peptide [nucleus]

8288. export KLMA_20408 subunit from n
   KLMA 20408 subunit [nucleus] => KLMA 20408 subunit [cytoplasm]

8289. KLMA_20423 Signal peptidase
   H2O [cytoplasm] + KLMA 20423 translocate 3 [cytoplasm] => KLMA_20423 [endoplasmic reticulum] + KLMA_20423_sp [endoplasmic reticulum]

8290. KLMA_20423_export sp to cytosol
   KLMA_20423_sp [endoplasmic reticulum] => KLMA 20423 sp [cytoplasm]

8291. KLMA_20423_M9_Survaliancecplx formation of misfoled protein_Yos9p_Hrd1p_Hrd3p
   8 Ubiquitin for Transfer [cytoplasm] + KLMA_20423_M9_misf_G5 [endoplasmic reticulum] => 8 Ubiquitin [cytoplasm] + KLMA 20423 M9 misf G6 [cytoplasm]

8292. KLMA 20423 M9 ERAD sec Dsk2p Rad23p Png1p Uba1p complex
   KLMA 20423 M9 misf G6 [cytoplasm] => 2 N-acetyl-alpha-D-glucosamine 1-phosphate [cytoplasm] + 7 D-mannose [endoplasmic reticulum] + KLMA 20423 misfolding [cytoplasm]

8293. KLMA 20423 M8 GNG G4 mature LDSV Arf1p Sec3p Sec5p Sec6p Sec8p Sec10p Sec15p Exo70p Exo84p Sec4p Chc1p Clc1p
   H2O [cytoplasm] + GTP [cytoplasm] + KLMA 20423 M8 GNG G4 mature[Golgi] [Golgi] => H+ [cytoplasm] + phosphate [cytoplasm] + GDP [cytoplasm] + KLMA_20423_folding [cell envelope]

8294. r_1511_3_fwd_complex_formation
   KLMA_20423_folding [cell envelope] => r 1511 3 fwd complex [cytoplasm]

8295. r_1511_3_rvs_complex_formation
   KLMA_20423_folding [cell envelope] => r 1511 3 rvs complex [cytoplasm]

8296. r_1512_3_fwd_complex_formation
   KLMA_20423_folding [cell envelope] => r 1512 3 fwd complex [cytoplasm]

8297. r_1512_3_rvs_complex_formation
   KLMA_20423_folding [cell envelope] => r 1512 3 rvs complex [cytoplasm]

8298. r_1517_3_fwd_complex_formation
   KLMA_20423_folding [cell envelope] => r 1517 3 fwd complex [cytoplasm]

8299. r_1517_3_rvs_complex_formation
   KLMA_20423_folding [cell envelope] => r 1517 3 rvs complex [cytoplasm]

8300. r_1518_3_fwd_complex_formation
   KLMA_20423_folding [cell envelope] => r 1518 3 fwd complex [cytoplasm]

8301. r_1518_3_rvs_complex_formation
   KLMA_20423_folding [cell envelope] => r 1518 3 rvs complex [cytoplasm]

8302. r_1554_8_fwd_complex_formation
   KLMA_20423_folding [cell envelope] => r 1554 8 fwd complex [cytoplasm]

8303. r_1554_8_rvs_complex_formation
   KLMA_20423_folding [cell envelope] => r 1554 8 rvs complex [cytoplasm]

8304. r_1608_4_fwd_complex_formation
   KLMA_20423_folding [cell envelope] => r 1608 4 fwd complex [cytoplasm]

8305. r_1608_4_rvs_complex_formation
   KLMA_20423_folding [cell envelope] => r 1608 4 rvs complex [cytoplasm]

8306. r_1668_3_fwd_complex_formation
   KLMA_20423_folding [cell envelope] => r 1668 3 fwd complex [cytoplasm]

8307. r_1668_3_rvs_complex_formation
   KLMA_20423_folding [cell envelope] => r 1668 3 rvs complex [cytoplasm]

8308. r_1700_3_fwd_complex_formation
   KLMA_20423_folding [cell envelope] => r 1700 3 fwd complex [cytoplasm]

8309. r_1700_3_rvs_complex_formation
   KLMA_20423_folding [cell envelope] => r 1700 3 rvs complex [cytoplasm]

8310. KLMA_20424 Signal peptidase
   H2O [cytoplasm] + KLMA 20424 translocate 3 [cytoplasm] => KLMA_20424 [endoplasmic reticulum] + KLMA_20424_sp [endoplasmic reticulum]

8311. KLMA_20424_OG_EROG_Pmt2p_Pmt5p_Pmt1p_Pmt6p_Pmt4p_Pmt3p_complex ER O-glycosylation
   dolichyl D-mannosyl phosphate [endoplasmic reticulum] + KLMA_20424 [endoplasmic reticulum] => dolichyl phosphate[endoplasmic reticulum] + KLMA_20424_OG_M1 [endoplasmic reticulum]

8312. KLMA_20424_export sp to cytosol
   KLMA_20424_sp [endoplasmic reticulum] => KLMA 20424 sp [cytoplasm]

8313. KLMA_20424_OG_M1_Survaliancecplx formation of misfoled protein_Yos9p_Hrd1p_Hrd3p
   8 Ubiquitin for Transfer [cytoplasm] + KLMA_20424_OG_M1_misf_G5 [endoplasmic reticulum] => 8 Ubiquitin [cytoplasm] + KLMA 20424 OG M1 misf G6 [cytoplasm]

8314. KLMA 20424 OG M1 ERAD sec Dsk2p Rad23p Png1p Uba1p complex
   KLMA 20424 OG M1 misf G6 [cytoplasm] => D-mannose [endoplasmic reticulum] + KLMA 20424 misfolding [cytoplasm]

8315. KLMA 20424 OG M1 GOG G2 mature LDSV Arf1p Sec3p Sec5p Sec6p Sec8p Sec10p Sec15p Exo70p Exo84p Sec4p Chc1p Clc1p
   H2O [cytoplasm] + GTP [cytoplasm] + KLMA 20424 OG M1 GOG G2 mature[Golgi] [Golgi] => H+ [cytoplasm] + phosphate [cytoplasm] + GDP [cytoplasm] + KLMA_20424_folding [cell envelope]

8316. r_1223_10_complex_formation
   KLMA_20424_folding [cell envelope] => r 1223 10 complex [cytoplasm]

8317. r_1225_10_complex_formation
   KLMA_20424_folding [cell envelope] => r 1225 10 complex [cytoplasm]

8318. r_1227_9_complex_formation
   KLMA_20424_folding [cell envelope] => r 1227 9 complex [cytoplasm]

8319. r_1229_9_complex_formation
   KLMA_20424_folding [cell envelope] => r 1229 9 complex [cytoplasm]

8320. r_1231_9_complex_formation
   KLMA_20424_folding [cell envelope] => r 1231 9 complex [cytoplasm]

8321. r_1280_9_complex_formation
   KLMA_20424_folding [cell envelope] => r 1280 9 complex [cytoplasm]

8322. r_1287_9_complex_formation
   KLMA_20424_folding [cell envelope] => r 1287 9 complex [cytoplasm]

8323. r_1290_9_complex_formation
   KLMA_20424_folding [cell envelope] => r 1290 9 complex [cytoplasm]

8324. r_1300_8_complex_formation
   KLMA_20424_folding [cell envelope] => r 1300 8 complex [cytoplasm]

8325. r_1302_9_complex_formation
   KLMA_20424_folding [cell envelope] => r 1302 9 complex [cytoplasm]

8326. sec_SEC61C_complex_formation
   KLMA_60198_folding [endoplasmic reticulum membrane] + KLMA_20424_folding [cell envelope] + KLMA_80337_folding [endoplasmic reticulum membrane] => sec_SEC61C_complex [endoplasmic reticulum membrane]

8327. sec_SEC61SEC63C_complex_formation
   KLMA_60198_folding [endoplasmic reticulum membrane] + KLMA_20424_folding [cell envelope] + KLMA_10811_folding [endoplasmic reticulum] + KLMA_30456_folding [endoplasmic reticulum] + KLMA_80337_folding [endoplasmic reticulum membrane] + KLMA_10793_folding [endoplasmic reticulum membrane] + KLMA 50133 folding [cytoplasm] => sec_SEC61SEC63C_complex [endoplasmic reticulum membrane]

8328. KLMA_20433_Post_translation_PSTA_sec_BIP_NEFS_complex
   9 ATP [cytoplasm] + 9 H2O [cytoplasm] + KLMA 20433 translocate 3 [cytoplasm] => 9 H+ [cytoplasm] + 9 ADP [cytoplasm] + 9 phosphate [cytoplasm] + KLMA_20433 [endoplasmic reticulum]

8329. KLMA_20433_Survaliancecplx formation of misfoled protein_Yos9p_Hrd1p_Hrd3p
   8 Ubiquitin for Transfer [cytoplasm] + KLMA_20433_misf_G5 [endoplasmic reticulum] => 8 Ubiquitin [cytoplasm] + KLMA 20433 misf G6 [cytoplasm]

8330. KLMA 20433 mature LDSV Arf1p Sec3p Sec5p Sec6p Sec8p Sec10p Sec15p Exo70p Exo84p Sec4p Chc1p Clc1p
   H2O [cytoplasm] + GTP [cytoplasm] + KLMA 20433 mature[Golgi] [Golgi] => H+ [cytoplasm] + phosphate [cytoplasm] + GDP [cytoplasm] + KLMA_20433_folding [cell envelope]

8331. r_1592_complex_formation
   KLMA_20433_folding [cell envelope] => r 1592 complex [cytoplasm]

8332. r_1595_complex_formation
   KLMA_20433_folding [cell envelope] => r 1595 complex [cytoplasm]

8333. r_1675_complex_formation
   KLMA_20433_folding [cell envelope] => r 1675 complex [cytoplasm]

8334. r_1684_complex_formation
   KLMA_20433_folding [cell envelope] => r 1684 complex [cytoplasm]

8335. r_1692_complex_formation
   KLMA_20433_folding [cell envelope] => r 1692 complex [cytoplasm]

8336. r_1715_complex_formation
   KLMA_20433_folding [cell envelope] => r 1715 complex [cytoplasm]

8337. r_1718_complex_formation
   KLMA_20433_folding [cell envelope] => r 1718 complex [cytoplasm]

8338. KLMA_20462_Post_translation_PSTA_sec_BIP_NEFS_complex
   15 ATP [cytoplasm] + 15 H2O [cytoplasm] + KLMA 20462 translocate 3 [cytoplasm] => 15 H+ [cytoplasm] + 15 ADP [cytoplasm] + 15 phosphate [cytoplasm] + KLMA_20462 [endoplasmic reticulum]

8339. KLMA_20462_Survaliancecplx formation of misfoled protein_Yos9p_Hrd1p_Hrd3p
   8 Ubiquitin for Transfer [cytoplasm] + KLMA_20462_misf_G5 [endoplasmic reticulum] => 8 Ubiquitin [cytoplasm] + KLMA 20462 misf G6 [cytoplasm]

8340. KLMA 20462 mature LDSV Arf1p Sec3p Sec5p Sec6p Sec8p Sec10p Sec15p Exo70p Exo84p Sec4p Chc1p Clc1p
   H2O [cytoplasm] + GTP [cytoplasm] + KLMA 20462 mature[Golgi] [Golgi] => H+ [cytoplasm] + phosphate [cytoplasm] + GDP [cytoplasm] + KLMA_20462_folding [cell envelope]

8341. r_1396_6_complex_formation
   KLMA_20462_folding [cell envelope] => r 1396 6 complex [cytoplasm]

Subsystem: Transport